Metabolism of xenobiotics by cytochrome P450 in Gardnerella vaginalis
Subsystem of 2702.479 (emmamglass/bacterialvaginosis_interactions), a genome-scale metabolic model of Gardnerella vaginalis. It holds 19 reactions and 1 gene.
The model file names no subsystems; reactions are grouped by the subsystem or pathway that their identifiers have in BiGG, VMH, KEGG or MetaCyc, so a group may be only a fragment of its pathway.
Gene identifiers with a prefix, such as abs:AZOBR_p1130155, appear to be sequence matches in KEGG and can belong to other species.

reaction | equation | compartment | EC | gene rule | PMID
rxn16246_c: glutathione-S-transferase | GSH + 2,3-Epoxyaflatoxin B1 <-> Aflatoxin B1exo-8,9-epoxide-GSH | cytosol | 2.5.1.18 | abs:AZOBR_p1130155 | -
rxn04895_c: 1,1-Dichloroethylene-Epoxide:Glutathione S-(Chloroepoxyethyl)Transferase [2-(S-Glutathionyl)Acetyl-Chloride-Forming] | 2,2-Dichlorooxirane + GSH <-> 2-(S-Glutathionyl)acetyl chloride + H+ + Cl- | cytosol | 2.5.1.18 | abs:AZOBR_p1130155 | -
rxn04903_c: Trichloroethene:Glutathione S-(1,2-Dichlorovinyl)Transferase | TCE + GSH <-> DCVG + H+ + Cl- | cytosol | 2.5.1.18 | abs:AZOBR_p1130155 | -
rxn07181_c: 2-(S-Glutathionyl)Acetyl-Chloride:Glutathione 2-(S-Glutathionyl)Acetyltransferase | GSH + 2-(S-Glutathionyl)acetyl chloride <-> 2-(S-Glutathionyl)acetyl glutathione + H+ + Cl- | cytosol | 2.5.1.18 | abs:AZOBR_p1130155 | -
rxn04896_c: Chloroacetyl-Chloride:Glutathione S-Chloroacetyltransferase | Chloroacetyl chloride + GSH <-> S-(2-Chloroacetyl)glutathione + H+ + Cl- | cytosol | 2.5.1.18 | abs:AZOBR_p1130155 | -
rxn04832_c: 1-Nitro-5-Hydroxy-6-Glutathionyl-5,6-Dihydronaphthalene Glutathione-Lyase (Epoxide-Forming) | 1-Nitronaphthalene-5,6-oxide + GSH <-> 1-Nitro-5-hydroxy-6-glutathionyl-5,6-dihydronaphthalene | cytosol | 2.5.1.18 | abs:AZOBR_p1130155 | -
rxn04830_c: 1-Nitro-7-Hydroxy-8-Glutathionyl-7,8-Dihydronaphthalene Glutathione-Lyase (Epoxide-Forming) | 1-Nitronaphthalene-7,8-oxide + GSH <-> 1-Nitro-7-hydroxy-8-glutathionyl-7,8-dihydronaphthalene | cytosol | 2.5.1.18 | abs:AZOBR_p1130155 | -
rxn04873_c: 2,3-Dihydro-2-S-Glutathionyl-3-Hydroxy Bromobenzene Glutathione-Lyase (Epoxide-Forming) | Bromobenzene-2,3-oxide + GSH <-> 2,3-Dihydro-2-S-glutathionyl-3-hydroxy bromobenzene | cytosol | 2.5.1.18 | abs:AZOBR_p1130155 | -
rxn15652_c: 7,8-dihydro-7-hydroxy-8-S-glutathionyl-benzo[a]pyrene hydrolase | Benzo[a]pyrene-cis-7,8-dihydrodiol + GSH <-> 7,8-Dihydro-7-hydroxy-8-S-glutathionyl-benzo[a]pyrene + H2O | cytosol | 2.5.1.18 | abs:AZOBR_p1130155 | -
rxn04811_c: (1S)-Hydroxy-(2S)-Glutathionyl-1,2-Dihydronaphthalene Glutathione-Lyase (Epoxide-Forming) | (1S,2R)-Naphthalene epoxide + GSH <-> (1S)-Hydroxy-(2S)-glutathionyl-1,2-dihydronaphthalene | cytosol | 2.5.1.18 | abs:AZOBR_p1130155 | -
rxn04894_c: S-(2,2-Dichloro-1-Hydroxy)Ethyl-Glutathione 2,2-Dichloroacetaldehyde-Lyase (Glutathione-Forming) | 2,2-Dichloroacetaldehyde + GSH <-> S-(2,2-Dichloro-1-hydroxy)ethyl glutathione | cytosol | 2.5.1.18 | abs:AZOBR_p1130155 | -
rxn04886_c: 4,5-Dihydro-4-Hydroxy-5-S-Glutathionyl-Benzo[A]Pyrene Glutathione-Lyase (Epoxide-Forming) | Benzo[a]pyrene-4,5-oxide + GSH <-> 4,5-Dihydro-4-hydroxy-5-S-glutathionyl-benzo[a]pyrene | cytosol | 2.5.1.18 | abs:AZOBR_p1130155 | -
rxn31883_c: 2-Bromoacetaldehyde:Glutathione S-(Formylmethyl)Transferase | 2-Bromoacetaldehyde + GSH <-> HBr + S-(Formylmethyl)glutathione + H+ | cytosol | 2.5.1.18 | abs:AZOBR_p1130155 | -
rxn32152_c: 1,2-Dibromoethane:Glutathione Ethylenetransferase | 1,2-Dibromoethane + GSH <-> Glutathione episulfonium ion + H+ + 2 HBr | cytosol | 2.5.1.18 | abs:AZOBR_p1130155 | -
rxn04810_c: (1R)-Glutathionyl-(2R)-Hydroxy-1,2-Dihydronaphthalene Glutathione-Lyase (Epoxide-Forming) | GSH + (1S,2R)-Naphthalene epoxide <-> (1R)-Glutathionyl-(2R)-hydroxy-1,2-dihydronaphthalene | cytosol | 2.5.1.18 | abs:AZOBR_p1130155 | -
rxn04872_c: 3,4-Dihydro-3-Hydroxy-4-S-Glutathionyl Bromobenzene Glutathione-Lyase (Epoxide-Forming) | Bromobenzene-3,4-oxide + GSH <-> 3,4-Dihydro-3-hydroxy-4-S-glutathionyl bromobenzene | cytosol | 2.5.1.18 | abs:AZOBR_p1130155 | -
rxn04833_c: 1-Nitro-5-Glutathionyl-6-Hydroxy-5,6-Dihydronaphthalene Glutathione-Lyase (Epoxide-Forming) | GSH + 1-Nitronaphthalene-5,6-oxide <-> 1-Nitro-5-glutathionyl-6-hydroxy-5,6-dihydronaphthalene | cytosol | 2.5.1.18 | abs:AZOBR_p1130155 | -
rxn04809_c: (1R)-Hydroxy-(2R)-Glutathionyl-1,2-Dihydronaphthalene Glutathione-Lyase (Epoxide-Forming) | (1R,2S)-Naphthalene epoxide + GSH <-> (1R)-Hydroxy-(2R)-glutathionyl-1,2-dihydronaphthalene | cytosol | 2.5.1.18 | abs:AZOBR_p1130155 | -
rxn04831_c: 1-Nitro-7-Glutathionyl-8-Hydroxy-7,8-Dihydronaphthalene Glutathione-Lyase (Epoxide-Forming) | GSH + 1-Nitronaphthalene-7,8-oxide <-> 1-Nitro-7-glutathionyl-8-hydroxy-7,8-dihydronaphthalene | cytosol | 2.5.1.18 | abs:AZOBR_p1130155 | -